One subsystem of Psychrobacter_sp__S38_bc33__testmultiplegenomes_RAST_fbamodel_SEED_model (TheMEMOLab/SalmonMicrobialGenomeAtlas_SMGA), a genome-scale metabolic model of Psychrobacter sp.: 7 reactions and 6 genes.
The model file names no subsystems; reactions are grouped by the subsystem or pathway that their identifiers have in BiGG, VMH, KEGG or MetaCyc, so a group may be only a fragment of its pathway.

1. sedoheptulose 7 phosphate D glyceraldehyde 3 phosphate glyceronetransferase, EC 2.2.1.2
   Glyceraldehyde3-phosphate + Sedoheptulose7-phosphate <-> D-fructose-6-phosphate + D-Erythrose4-phosphate  (cytosol_0)
   Genes: Psychrobacter_sp._S38_bc33__testmultiplegenomes.RAST.CDS.2287

2. Sedoheptulose 7 phosphate D glyceraldehyde 3 phosphate glycolaldehyde transferase, EC 2.2.1.1
   Glyceraldehyde3-phosphate + Sedoheptulose7-phosphate <-> ribose-5-phosphate + D-Xylulose5-phosphate  (cytosol_0)
   Genes: Psychrobacter_sp._S38_bc33__testmultiplegenomes.RAST.CDS.441

3. D ribose 5 phosphate aldose ketose isomerase, EC 5.3.1.6
   ribose-5-phosphate <-> D-Ribulose5-phosphate  (cytosol_0)
   Genes: Psychrobacter_sp._S38_bc33__testmultiplegenomes.RAST.CDS.2731

4. D-Ribulose-5-phosphate 3-epimerase, EC 5.1.3.1
   D-Ribulose5-phosphate <-> D-Xylulose5-phosphate  (cytosol_0)
   Genes: Psychrobacter_sp._S38_bc33__testmultiplegenomes.RAST.CDS.592

5. ATP D ribose 5 phosphate diphosphotransferase, EC 2.7.6.1
   ATP + ribose-5-phosphate <-> AMP + H+ + PRPP  (cytosol_0)
   Genes: Psychrobacter_sp._S38_bc33__testmultiplegenomes.RAST.CDS.1306

6. ATP:D-ribose 5-phosphotransferase, EC 2.7.1.15
   ATP + D-Ribose -> ADP + H+ + ribose-5-phosphate  (cytosol_0)
   Genes: Psychrobacter_sp._S38_bc33__testmultiplegenomes.RAST.CDS.815

7. Deoxyribokinase, EC 2.7.1.15
   ADP + H+ + deoxyribose-5-phosphate <-> ATP + Thyminose  (cytosol_0)
   Genes: Psychrobacter_sp._S38_bc33__testmultiplegenomes.RAST.CDS.815

Genes: Psychrobacter_sp._S38_bc33__testmultiplegenomes.RAST.CDS.2731, Psychrobacter_sp._S38_bc33__testmultiplegenomes.RAST.CDS.592, Psychrobacter_sp._S38_bc33__testmultiplegenomes.RAST.CDS.2287, Psychrobacter_sp._S38_bc33__testmultiplegenomes.RAST.CDS.1306, Psychrobacter_sp._S38_bc33__testmultiplegenomes.RAST.CDS.441, Psychrobacter_sp._S38_bc33__testmultiplegenomes.RAST.CDS.815

Subsystem: Pentose phosphate pathway